starch synthesis in an organism or community that the file does not name
Subsystem of Model Exported from COBRA Toolbox (emilpaulitz/PCM), a genome-scale metabolic model of an organism or community that the file does not name. It holds 17 reactions and 9 genes.

reaction | equation | compartment | EC | gene rule | PMID
AGPase_h_EXP_1: G1P adenylyltransferase | Adenosine 5-triphosphate + H+, proton + Glucose 1-phosphate + 0.208739 prot_G00021 + 0.227647 prot_G00536 → Diphosphate, Pyrophosphate + ADP-Glucose | chloroplast | 2.7.7.27 | ATAre_1_1G14520 and ATAre_1_2G21030 | -
StS_h1_EXP_1: starch synthase | H2O, water + ADP-Glucose + 0.0610711 prot_G00792 → Adenosine 5-diphosphate + H+, proton + Starch, X+1 glucose units | chloroplast | 2.4.1.21 | ATAre_1_3G10200 | -
AGPase_h_EXP_2: G1P adenylyltransferase | Adenosine 5-triphosphate + H+, proton + Glucose 1-phosphate + 0.208739 prot_G00021 + 0.225247 prot_G01278 → Diphosphate, Pyrophosphate + ADP-Glucose | chloroplast | 2.7.7.27 | ATAre_1_1G14520 and ATAre_1_5G26650 | -
StS_h1_EXP_2: starch synthase | H2O, water + ADP-Glucose + 0.0825993 prot_G00953 → Adenosine 5-diphosphate + H+, proton + Starch, X+1 glucose units | chloroplast | 2.4.1.21 | ATAre_1_4G25430 | -
AGPase_h_EXP_3: G1P adenylyltransferase | Adenosine 5-triphosphate + H+, proton + Glucose 1-phosphate + 0.227647 prot_G00536 + 0.220574 prot_G01296 → Diphosphate, Pyrophosphate + ADP-Glucose | chloroplast | 2.7.7.27 | ATAre_1_2G21030 and ATAre_1_5G46480 | -
StS_h1_EXP_3: starch synthase | H2O, water + ADP-Glucose + 0.0503178 prot_G01206 → Adenosine 5-diphosphate + H+, proton + Starch, X+1 glucose units | chloroplast | 2.4.1.21 | ATAre_1_5G30830 | -
AGPase_h_EXP_4: G1P adenylyltransferase | Adenosine 5-triphosphate + H+, proton + Glucose 1-phosphate + 0.225247 prot_G01278 + 0.220574 prot_G01296 → Diphosphate, Pyrophosphate + ADP-Glucose | chloroplast | 2.7.7.27 | ATAre_1_5G26650 and ATAre_1_5G46480 | -
StS_h2_EXP_1: starch synthase | ADP-Glucose + 0.0610711 prot_G00792 + Starch, X+1 glucose units → Adenosine 5-diphosphate + H+, proton + Starch, X+2 glucose units | chloroplast | 2.4.1.21 | ATAre_1_3G10200 | -
AGPase_h_EXP_5: G1P adenylyltransferase | Adenosine 5-triphosphate + H+, proton + Glucose 1-phosphate + 0.208739 prot_G00021 + 0.268301 prot_P55230 → Diphosphate, Pyrophosphate + ADP-Glucose | chloroplast | 2.7.7.27 | ATAre_1_1G14520 and At1g27680 | -
StS_h2_EXP_2: starch synthase | ADP-Glucose + 0.0825993 prot_G00953 + Starch, X+1 glucose units → Adenosine 5-diphosphate + H+, proton + Starch, X+2 glucose units | chloroplast | 2.4.1.21 | ATAre_1_4G25430 | -
AGPase_h_EXP_6: G1P adenylyltransferase | Adenosine 5-triphosphate + H+, proton + Glucose 1-phosphate + 0.220574 prot_G01296 + 0.268301 prot_P55230 → Diphosphate, Pyrophosphate + ADP-Glucose | chloroplast | 2.7.7.27 | ATAre_1_5G46480 and At1g27680 | -
StS_h2_EXP_3: starch synthase | ADP-Glucose + 0.0503178 prot_G01206 + Starch, X+1 glucose units → Adenosine 5-diphosphate + H+, proton + Starch, X+2 glucose units | chloroplast | 2.4.1.21 | ATAre_1_5G30830 | -
StS_h3_EXP_1: starch synthase | ADP-Glucose + 0.0610711 prot_G00792 + Starch, X+2 glucose units → Adenosine 5-diphosphate + H+, proton + Starch, X+3 glucose units | chloroplast | 2.4.1.21 | ATAre_1_3G10200 | -
StS_h3_EXP_2: starch synthase | ADP-Glucose + 0.0825993 prot_G00953 + Starch, X+2 glucose units → Adenosine 5-diphosphate + H+, proton + Starch, X+3 glucose units | chloroplast | 2.4.1.21 | ATAre_1_4G25430 | -
StS_h3_EXP_3: starch synthase | ADP-Glucose + 0.0503178 prot_G01206 + Starch, X+2 glucose units → Adenosine 5-diphosphate + H+, proton + Starch, X+3 glucose units | chloroplast | 2.4.1.21 | ATAre_1_5G30830 | -
PGM_h: Phosphoglucomutase | beta-D-glucose 6-phosphate + 0.0396001 prot_G01360 → Glucose 1-phosphate | chloroplast | 5.4.2.2 | ATAre_1_5G49760 | -
PGM_h_REV: Phosphoglucomutase (reversible) | Glucose 1-phosphate + 0.116747 prot_G01360 → beta-D-glucose 6-phosphate | chloroplast | 5.4.2.2 | ATAre_1_5G49760 | -

Genes: ATAre_1_1G14520, ATAre_1_2G21030, ATAre_1_5G26650, ATAre_1_5G46480, At1g27680, ATAre_1_5G49760, ATAre_1_3G10200, ATAre_1_4G25430, ATAre_1_5G30830